# Cardiolipin Biosynthesis CL(10:0/i-14:0/i-18:0/i-18:0) (SMP0181337, PW183029)

Organism: Homo sapiens
Category: Metabolic

## Summary
Cardiolipin (CL) is an important component of the inner mitochondrial membrane where it constitutes about 20% of the total lipid composition. It is essential for the optimal function of numerous enzymes that are involved in mitochondrial energy metabolism (Wikipedia). Cardiolipin biosynthesis occurs mainly in the mitochondria, but there also exists an alternative synthesis route for CDP-diacylglycerol that takes place in the endoplasmic reticulum. This second route may supplement this pathway. All membrane-localized enzymes are coloured dark green in the image. First, dihydroxyacetone phosphate (or glycerone phosphate) from glycolysis is used by the cytosolic enzyme glycerol-3-phosphate dehydrogenase [NAD(+)] to synthesize sn-glycerol 3-phosphate. Second, the mitochondrial outer membrane enzyme glycerol-3-phosphate acyltransferase esterifies an acyl-group to the sn-1 position of sn-glycerol 3-phosphate to form 1-acyl-sn-glycerol 3-phosphate (lysophosphatidic acid or LPA). Third, the enzyme 1-acyl-sn-glycerol-3-phosphate acyltransferase converts LPA into phosphatidic acid (PA or 1,2-diacyl-sn-glycerol 3-phosphate) by esterifying an acyl-group to the sn-2 position of the glycerol backbone. PA is then transferred to the inner mitochondrial membrane to continue cardiolipin synthesis. Fourth, magnesium-dependent phosphatidate cytidylyltransferase catalyzes the conversion of PA into CDP-diacylglycerol. Fifth, CDP-diacylglycerol--glycerol-3-phosphate 3-phosphatidyltransferase synthesizes phosphatidylglycerophosphate (PGP). Sixth, phosphatidylglycerophosphatase and protein-tyrosine phosphatase dephosphorylates PGP to form phosphatidylglycerol (PG). Last, cardiolipin synthase catalyzes the synthesis of cardiolipin by transferring a phosphatidyl group from a second CDP-diacylglycerol to PG. It requires a divalent metal cation cofactor.

## Reactions among these elements
1. Dihydroxyacetone phosphate + NADH => Glycerol 3-phosphate + NAD; catalyst: Glycerol-3-phosphate dehydrogenase [NAD(+)], cytoplasmic (GPD1)
2. Decanoyl-CoA + Glycerol 3-phosphate => Coenzyme A + LysoPA(10:0/0:0); catalyst: Glycerol-3-phosphate acyltransferase (GPAM), glycerol-3-phosphate acyltransferase
3. LysoPA(10:0/0:0) + Isotetradecanoyl-CoA => Coenzyme A + PA(10:0/i-14:0); catalyst: 1-Acyl-sn-glycerol-3-phosphate acyltransferase epsilon

## Proteins
Glycerol-3-phosphate dehydrogenase [NAD(+)], cytoplasmic (GPD1, P21695); 1-Acyl-sn-glycerol-3-phosphate acyltransferase epsilon (AGPAT5, Q9NUQ2); Phosphatidate cytidylyltransferase 2 (CDS2, O95674); CDP-diacylglycerol--glycerol-3-phosphate 3-phosphatidyltransferase, mitochondrial (PGS1, Q32NB8); Phosphatidylglycerophosphatase and protein-tyrosine phosphatase 1 (PTPMT1, Q8WUK0); Cardiolipin synthase (CRLS1, Q9UJA2); Glycerol-3-phosphate acyltransferase

## Genes in the diagram
GPAM

## Metabolites
CDP-DG(i-18:0/i-18:0); Coenzyme A; Cytidine monophosphate; Cytidine triphosphate; Decanoyl-CoA; Dihydroxyacetone phosphate; Glycerol 3-phosphate; Hydrogen Ion; Isotetradecanoyl-CoA; LysoPA(10:0/0:0); NAD; NADH; PA(10:0/i-14:0); PG(16:0/16:0); Phosphate; Pyrophosphate; Water

## References
PMID 16678169, PMID 21173190, PMID 22409430, PMID 18238778, PMID 16460752, PMID 24549054, PMID 7772607, PMID 14702039, PMID 17974005